AGORA2 Cutibacterium acnes HL103PA1: Arginine and proline metabolism
Organism: Cutibacterium acnes HL103PA1
25 reactions and 30 genes.

- 1-Pyrroline-4-hydroxy-2-carboxylate + H2O + H+ <-> 2,5-Dioxopentanoate + Ammonium in the cytosol. 1-Pyrroline-4-hydroxy-2-carboxylate aminohydrolase (decyclizing) (EC 3.5.4.22), encoded by HMPREF9341_RS00515 or WP_002514517.1.
- 5-Deoxyadenosine + H2O -> 5-deoxyribose + Adenine in the cytosol. 5-deoxyadenosine nuclosidase, no gene assigned.
- N-acetyl-L-glutamate(2-) + ATP -> N-acetyl-L-gamma-glutamyl phosphate(3-) + ADP in the cytosol. acetylglutamate kinase (EC 2.7.2.8), encoded by 765061.3.1252_19.peg.
- N(2)-acetyl-L-ornithine + 2-Oxoglutarate <-> 2-acetamido-5-oxopentanoate + L-glutamate in the cytosol. acetylornithine transaminase (EC 2.6.1.11), encoded by 765061.3.1250_7.peg or 765061.3.1251_7.peg.
- ATP + L-glutamate -> ADP + L-Glutamate 5-phosphate in the cytosol. glutamate 5-kinase (EC 2.7.2.11), encoded by 765061.3.1768.peg.
- L-Glutamate 5-phosphate + H+ + NADPH <-> L-Glutamate 5-semialdehyde + NADP+ + phosphate in the cytosol. Glutamate-5-semialdehyde dehydrogenase, reversible (EC 1.2.1.41), encoded by 765061.3.1767.peg.
- 2-Oxocarboxylate + Ornithine <-> L-Glutamate 5-semialdehyde + H+ + L-2-Amino acid in the cytosol. L-Ornithine:2-oxo-acid aminotransferase, encoded by WP_002514073.1.
- 2-Oxoglutarate + Ornithine <-> 3,4-Dihydro-2H-Pyrrole-2-carboxylate + L-glutamate + H2O + H+ in the cytosol. L-ornithine:2-oxoglutarate aminotransferase, encoded by WP_002514073.1.
- S-Adenosyl-L-methionine + H+ -> S-Adenosylmethioninamine + CO2 in the cytosol. Adenosylmethionine Decarboxylase (EC 4.1.1.50), no gene assigned.
- Allophanate + H2O + 3 H+ -> 2 CO2 + 2 Ammonium in the cytosol. allophanate hydrolase (EC 3.5.1.54), encoded by (WP_002513005.1 or WP_002521118.1) or (HMPREF9341_RS07695 and HMPREF9341_RS07700).
- L-arginine + H2O -> L-citrulline + Ammonium in the cytosol. Arginine deiminase (EC 3.5.3.6), encoded by (HMPREF9341_RS01755 or WP_002514114.1) or (HMPREF9341_RS01755 or WP_002514114.1).
- ATP + CO2 + Ammonium <-> ADP + Carbamoyl phosphate + 2 H+ in the cytosol. Carbamate kinase (EC 2.7.2.2), encoded by WP_002514112.1 or HMPREF9341_RS01765.
- N(2)-acetyl-L-ornithine + Carbamoyl phosphate -> N-Acetyl-L-citrulline + phosphate in the cytosol. N-acetylornithine carbamoyltransferase (EC 2.1.3.9), encoded by WP_002512665.1 or HMPREF9341_RS09215.
- creatinine + H2O + H+ <-> N-Methylhydantoin + Ammonium in the cytosol. Creatinine iminohydrolase, encoded by HMPREF9341_RS00505.
- 4-hydroxy-2-oxoglutarate(2-) <-> glyoxylate + Pyruvate in the cytosol. 2-dehydro-3-deoxy-phosphogluconate aldolase (EC 4.1.2.14), encoded by ((HMPREF9341_RS10105 or HMPREF9341_RS07285) and (HMPREF9341_RS10105 or HMPREF9341_RS07285)) or (HMPREF9341_RS10105 or HMPREF9341_RS07285).
- gamma-glutamyl-gamma-butyraldehyde + H2O + NADP+ <-> gamma-glutamyl-gamma aminobutyric acid + 2 H+ + NADPH in the cytosol. gamma-glutamyl-gamma aminobutyric acid dehydrogenase (EC 1.2.1.-), encoded by HMPREF9341_RS07535 or WP_002521141.1.
- gamma-glutamyl-gamma-butyraldehyde + H2O + NAD+ <-> gamma-glutamyl-gamma aminobutyric acid + 2 H+ + NADH in the cytosol. Gamma-glutamyl-gamma aminobutyric acid dehydrogenase, NAD (EC 1.2.1.-), encoded by HMPREF9341_RS07535 or WP_002521141.1.
- 5-Methylthioadenosine + H2O -> 5-Methylthio-D-ribose + Adenine in the cytosol. methylthioadenosine nucleosidase (EC 3.2.2.16), encoded by HMPREF9341_RS03955 and (HMPREF9341_RS03955 or WP_032499675.1).
- Ornithine -> Ammonium + L-proline in the cytosol. ornithine cyclodeaminase (EC 4.3.1.12), encoded by 765061.3.1326.peg.
- NADP+ + L-proline <-> 1-Pyrroline-5-carboxylate + 2 H+ + NADPH in the cytosol. L-ProlineNADP+ 5-oxidoreductase (EC 1.5.1.2), encoded by WP_002521142.1 or HMPREF9341_RS07530.
- NAD+ + L-proline -> 1-Pyrroline-5-carboxylate + 2 H+ + NADH in the cytosol. L-ProlineNAD+ 5-Oxidoreductase (EC 1.5.1.2, 1.5.99.8), encoded by WP_002521142.1 or HMPREF9341_RS07530.
- FAD + L-proline -> 1-Pyrroline-5-carboxylate + FADH2 + H+ in the cytosol. Proline Dehydrogenase (EC 1.5.-.-, 1.5.99.8), encoded by HMPREF9341_RS01885 or HMPREF9341_RS07545.
- 2-Oxoglutarate + Ornithine -> L-Glutamate 5-semialdehyde + L-glutamate in the cytosol. ornithine transaminase (EC 2.6.1.13), encoded by WP_002514073.1.
- trans-4-hydroxy-L-proline + FAD <-> L-1-Pyrroline-3-hydroxy-5-carboxylate + FADH2 + H+ in the cytosol. Proline dehydrogenase (trans-4-Hydroxy-L-proline) (EC 1.5.99.8), encoded by HMPREF9341_RS07545 or HMPREF9341_RS01885.
- 2 H2O + 2 H+ + N2-Succinyl-L-arginine -> CO2 + 2 Ammonium + N2-Succinyl-L-ornithine in the cytosol. Succinylarginine dihydrolase (EC 2.6.1.69), encoded by HMPREF9341_RS01755 or WP_002514114.1.